# Bacterial secretion system - Saccharolobus islandicus LAL14/1
KEGG pathway sic03070
Organism: Saccharolobus islandicus LAL14/1 (Prokaryotes > Archaea > Thermoproteota > Saccharolobus)
Derived from the reference map by orthology, which does not show that the pathway is active here.
Class: Environmental Information Processing > Membrane transport

[Genes]
- SiL_1301: Preprotein translocase subunit SecY [K03076]
- SiL_1646: signal recognition particle-docking protein FtsY [K03110]
- SiL_1112: Signal recognition particle GTPase [K03106; EC 3.6.5.4]
- SiL_1510: Sec-independent protein secretion pathway component [K03116]
- SiL_1511: Sec-independent protein secretion pathway component [K03116]
- SiL_2105: Sec-independent protein secretion pathway component [K03116]
- SiL_1509: Sec-independent protein secretion pathway component TatC [K03118]
- SiL_2103: Sec-independent protein secretion pathway component TatC [K03118]
